One subsystem of Path2Models BMID000000142353, a genome-scale metabolic model of Staphylococcus aureus (strain MRSA ST398 / isolate S0385): 6 reactions and 7 genes.
The model assigns no subsystems; reactions are grouped by the KEGG pathway of their KEGG reaction, so a group may be only a fragment of its pathway. Arrows are two-way because the pipeline did not curate directions.

reaction | equation | compartment | EC | gene rule | PMID
UDP-N-acetylmuramoyl-L-alanine:D-glutamate ligase(ADP-forming) | H(+) + ADP + phosphate + UDP-N-acetylmuramoyl-L-alanyl-D-glutamate(4-) ⇌ UDP-N-acetylmuramoyl-L-alaninate(3-) + ATP + D-glutamate | intracellular | 6.3.2.9 | SAPIG1180 | -
glutamate racemase | L-glutamate ⇌ D-glutamate | intracellular | 5.1.1.3 | SAPIG1146 | -
UDP-N-acetylmuramate:L-alanine ligase (ADP-forming) | H(+) + UDP-N-acetylmuramoyl-L-alaninate(3-) + ADP + phosphate ⇌ ATP + L-alanine zwitterion + UDP-N-acetyl-alpha-D-muramate | intracellular | 6.3.2.8 | SAPIG1793 | -
L-Glutamine amidohydrolase | H2O + L-glutamine zwitterion ⇌ NH4(+) + L-glutamate | intracellular | 1.4.1.13, 1.4.7.1, 3.5.1.2, 3.5.1.38, 4.3.3.6, 6.3.5.4, 6.3.5.5 | SAPIG1311 | -
L-glutamate:NAD+ oxidoreductase (deaminating) | H2O + NAD(+) + L-glutamate ⇌ H(+) + NADH(2-) + NH4(+) + 2-oxoglutarate | intracellular | 1.4.1.2, 1.4.1.3, 1.4.1.4 | SAPIG0941 or SAPIG0537 or SAPIG0538 | -
L-Glutamate:NADP+ oxidoreductase (deaminating) | H2O + NADP(+) + L-glutamate ⇌ H(+) + NH4(+) + 2-oxoglutarate + NADPH | intracellular | 1.4.1.13, 1.4.1.2, 1.4.1.3, 1.4.1.4 | SAPIG0537 or SAPIG0538 or SAPIG0941 | -

Subsystem: D-Glutamine and D-glutamate metabolism